One subsystem of YL27 (AGStecher/OMM12-Resource), a genome-scale metabolic model of an organism or community that the file does not name: 13 reactions and 2 genes.

reaction | equation | compartment | EC | gene rule | PMID
Adenosine:phosphate alpha-D-ribosyltransferase | Phosphate + Adenosine <=> Adenine + Ribose 1-phosphate | cytosol | 2.4.2.1 | QQR08749_1 | -
AMP:diphosphate phospho-D-ribosyltransferase | PRPP + Adenine => H+ + AMP + PPi | cytosol | 2.4.2.7 | QQR08290_1 | -
Deoxyadenosine:orthophosphate ribosyltransferase | Phosphate + Deoxyadenosine <=> Adenine + deoxyribose-1-phosphate | cytosol | 2.4.2.1 | QQR08749_1 | -
Deoxyguanosine:orthophosphate ribosyltransferase | Phosphate + Deoxyguanosine <=> Guanine + deoxyribose-1-phosphate | cytosol | 2.4.2.1 | QQR08749_1 | -
GMP:diphosphate 5-phospho-alpha-D-ribosyltransferase | PRPP + Guanine => H+ + PPi + GMP | cytosol | 2.4.2.7 | QQR08290_1 | -
guanosine:phosphate alpha-D-ribosyltransferase | Phosphate + Guanosine <=> Ribose 1-phosphate + Guanine | cytosol | 2.4.2.1 | QQR08749_1 | -
inosine:phosphate alpha-D-ribosyltransferase | Phosphate + Inosine <=> Ribose 1-phosphate + HYXN | cytosol | 2.4.2.1 | QQR08749_1 | -
Deoxyinosine:orthophosphate ribosyltransferase | Phosphate + Deoxyinosine <=> HYXN + deoxyribose-1-phosphate | cytosol | 2.4.2.1 | QQR08749_1 | -
deoxyuridine:orthophosphate 2-deoxy-D-ribosyltransferase | Phosphate + Deoxyuridine <=> Uracil + deoxyribose-1-phosphate | cytosol | 2.4.2.1 | QQR08749_1 | -
purine-nucleoside:phosphate ribosyltransferase | Phosphate + Nebularine <=> Ribose 1-phosphate + Purine | cytosol | 2.4.2.1 | QQR08749_1 | -
N-Ribosylnicotinamide:orthophosphate ribosyltransferase | Phosphate + N-Ribosylnicotinamide => H+ + Ribose 1-phosphate + Nicotinamide | cytosol | 2.4.2.1 | QQR08749_1 | -
Nicotinate D-ribonucleoside:orthophosphate ribosyltransferase | Phosphate + Nicotinate D-ribonucleoside => H+ + Ribose 1-phosphate + Niacin | cytosol | 2.4.2.1 | QQR08749_1 | -
Xanthosine:orthophosphate ribosyltransferase | Phosphate + Xanthosine => Ribose 1-phosphate + XAN | cytosol | 2.4.2.1 | QQR08749_1 | -

Subsystem: adenine and adenosine salvage III